Organism: Mus musculus
Category: Metabolic

Description:
A triglyceride (TG, triacylglycerol, TAG, or triacylglyceride) is an ester derived from glycerol and three fatty acids. Triglycerides are the main constituents of body fat in humans and other animals, as well as vegetable fat. They are also present in the blood to enable the bidirectional transference of adipose fat and blood glucose from the liver, and are a major component of human skin oils (Wikipedia). De novo biosynthesis of triglycerides is also known as the phosphatidic acid pathway, and it is mainly associated with the liver and adipose tissue. All membrane-localized enzymes are coloured dark green in the image. First, dihydroxyacetone phosphate (or glycerone phosphate) from glycolysis is used by the cytosolic enzyme glycerol-3-phosphate dehydrogenase [NAD(+)] to synthesize sn-glycerol 3-phosphate. Second, the mitochondrial outer membrane enzyme glycerol-3-phosphate acyltransferase esterifies an acyl-group to the sn-1 position of sn-glycerol 3-phosphate to form 1-acyl-sn-glycerol 3-phosphate (lysophosphatidic acid or LPA). The next three steps are localized to the endoplasmic reticulum membrane. The enzyme 1-acyl-sn-glycerol-3-phosphate acyltransferase converts LPA into phosphatidic acid (1,2-diacyl-sn-glycerol 3-phosphate) by esterifying an acyl-group to the sn-2 position of the glycerol backbone. Next, magnesium-dependent phosphatidate phosphatase catalyzes the conversion of phosphatidic acid into diacylglycerol. Last, the enzyme diacylglycerol O-acyltransferase synthesizes triacylglycerol from diacylglycerol and a fatty acyl-CoA.

Reactions and transport:
1. NADH + Dihydroxyacetone phosphate + Hydrogen Ion => NAD + Glycerol 3-phosphate; enzyme: Glycerol-3-phosphate dehydrogenase [NAD(+)], cytoplasmic (Gpd1)
2. Isoheneicosanoyl-CoA + Glycerol 3-phosphate => Coenzyme A + LPA(i-21:0/0:0); enzyme: Glycerol-3-phosphate acyltransferase 1, mitochondrial (Gpam)
3. Transport: LPA(i-21:0/0:0) [Mitochondrial Outer Membrane] => LPA(i-21:0/0:0) [Endoplasmic Reticulum Membrane]
4. LPA(i-21:0/0:0) + Tetradecanoyl-CoA => Coenzyme A + PA(i-21:0/14:0); enzyme: 1-acyl-sn-glycerol-3-phosphate acyltransferase beta (Agpat2)
5. Water + PA(i-21:0/14:0) => DG(i-21:0/14:0/0:0) + Phosphate; enzyme: Phosphatidate phosphatase LPIN1 (Lpin1)
6. DG(i-21:0/14:0/0:0) + Tetradecanoyl-CoA => Coenzyme A + TG(i-21:0/14:0/14:0); enzyme: Diacylglycerol O-acyltransferase 1 (Dgat1)

Linked pathways:
Glycolysis via Dihydroxyacetone phosphate

Proteins:
Diacylglycerol O-acyltransferase 1 (Dgat1, Q9Z2A7); Glycerol-3-phosphate acyltransferase 1, mitochondrial (Gpam, Q61586); Phosphatidate phosphatase LPIN1 (Lpin1, Q91ZP3); 1-acyl-sn-glycerol-3-phosphate acyltransferase beta (Agpat2, Q8K3K7); Glycerol-3-phosphate dehydrogenase [NAD(+)], cytoplasmic (Gpd1, P13707)

Metabolites:
Coenzyme A; DG(i-21:0/14:0/0:0); Dihydroxyacetone phosphate; Glycerol 3-phosphate; Hydrogen Ion; Isoheneicosanoyl-CoA; LPA(i-21:0/0:0); NAD; NADH; PA(i-21:0/14:0); Phosphate; TG(i-21:0/14:0/14:0); Tetradecanoyl-CoA; Water

Pathway: De Novo Triacylglycerol Biosynthesis TG(i-21:0/14:0/14:0) (SMP0104001, PW105041)